One subsystem of 796943.122 (emmamglass/ProbioticsAndWomensHealth), a genome-scale metabolic model of Oribacterium parvum ACB1: 14 reactions and 19 genes.
The model file names no subsystems; reactions are grouped by the subsystem or pathway that their identifiers have in BiGG, VMH, KEGG or MetaCyc, so a group may be only a fragment of its pathway.
The model names genes by KEGG entries, such as csh:Closa_2874. These are probably homologs, not this organism's own genes.

1. ATP:D-fructose 6-phosphotransferase, EC 2.7.1.1, 2.7.1.4
   D-Fructose + ATP <=> 6-O-phosphonato-beta-D-fructofuranose + ADP + H+  (cytosol)
   Genes: csh:Closa_2874

2. D-mannose-6-phosphate aldose-ketose-isomerase, EC 5.3.1.8
   D-mannose-6-phosphate <=> 6-O-phosphonato-beta-D-fructofuranose  (cytosol)
   Genes: esr:ES1_17460

3. Diphosphate:Beta-D-Fructose-6-Phosphate 1-Phosphotransferase, EC 2.7.1.90
   PPi + 6-O-phosphonato-beta-D-fructofuranose <=> Phosphate + H+ + 1,6-di-O-phosphonato-beta-D-fructofuranose  (cytosol)
   Genes: ehl:EHLA_0586 or lacy:A4V08_15790

4. D-Mannose 6-phosphate 1,6-phosphomutase, EC 5.4.2.8
   D-Mannose1-phosphate <=> D-mannose-6-phosphate  (cytosol)
   Genes: bbag:E1O_12680

5. D-Allose-6-Phosphate Aldose-Ketose-Isomerase, EC 5.3.1.-
   D-Allose 6-phosphate <=> Allulose 6-phosphate  (cytosol)
   Genes: caer:CSV91_01710 or pcay:FRD00_24375 or lpil:LIP_3097

6. ATP:L-rhamnulose 1-phosphotransferase, EC 2.7.1.5
   L-Rhamnulose + ATP <=> L-Rhamnulose 1-phosphate + ADP + H+  (cytosol)
   Genes: lua:D4A81_01685

7. D-Fructose 1-phosphate D-glyceraldehyde-3-phosphate-lyase, EC 4.1.2.13
   D-fructose-1-phosphate <=> D-Glyceraldehyde + Glycerone-phosphate  (cytosol)
   Genes: ral:Rumal_2608

8. L-Fuculose-1-Phosphate Lactaldehyde-Lyase, EC 4.1.2.17
   L-Fuculose1-phosphate <=> L-Lactaldehyde + Glycerone-phosphate  (cytosol)
   Genes: rpne:NCTC8284_00979 or lua:D4A81_01695

9. Mannose-1-Phosphate Guanylyltransferase, EC 2.7.7.13
   GTP + D-Mannose1-phosphate => PPi + GDP-mannose  (cytosol)
   Genes: ful:C4N20_04100 or bpb:bpr_I2267

10. GDP-D-mannose 4,6-dehydratase, EC 4.2.1.47
   GDP-mannose => GDP-4-dehydro-D-rhamnose + H2O  (cytosol)
   Genes: eha:Ethha_2358

11. GDP-L-fucose synthase, EC 1.1.1.271
   NADPH + H+ + GDP-4-dehydro-D-rhamnose <=> GDP-L-fucose + NADP  (cytosol)
   Genes: efu:HMPREF0351_11944

12. Fructose-1-Phosphate Kinase, EC 2.7.1.56
   ATP + D-fructose-1-phosphate <=> ADP + H+ + D-fructose-1,6-bisphosphate  (cytosol)
   Genes: capr:EQM14_14545

13. L-Fucose Aldose-Ketose-Isomerase, EC 5.3.1.25, 5.3.1.3
   L-Fucose <=> L-Fuculose  (cytosol)
   Genes: lua:D4A81_01690

14. Protein-N(pai)-phosphohistidine:sugar N(pai)-phosphotransferase, EC 2.7.1.69
   D-Mannitol + Protein N-pros-phosphohistidine <=> 1-O-phosphonato-D-mannitol + Protein histidine  (cytosol)
   Genes: dat:HRM2_08670

Genes: csh:Closa_2874, bbag:E1O_12680, caer:CSV91_01710, pcay:FRD00_24375, lpil:LIP_3097, lua:D4A81_01685, ral:Rumal_2608, ful:C4N20_04100, bpb:bpr_I2267, rpne:NCTC8284_00979, lua:D4A81_01695, eha:Ethha_2358, efu:HMPREF0351_11944, capr:EQM14_14545, esr:ES1_17460, ehl:EHLA_0586, lacy:A4V08_15790, lua:D4A81_01690, dat:HRM2_08670

Subsystem: Fructose and mannose metabolism